AGORA2 Haemophilus parainfluenzae ATCC 33392: O-glycan degradation
Organism: Haemophilus parainfluenzae ATCC 33392
4 reactions and 1 gene.
Reactions are grouped by the subsystem they have in other AGORA2 strains.

1. GD1b synthase (GD1BS)
   CMP-N-acetyl-beta-neuraminate(2-) + ganglioside GM1 <-> CMP + GD1b + H+  (cytoplasm)
   Genes: HMPREF9953_RS08305

2. GD2 synthase (GD2S)
   N-Acetyl-D-galactosaminyl-1,4-beta-N-acetylneuraminyl-2,3-alpha-D- galactosyl-1,4-beta-D-glucosylceramide + CMP-N-acetyl-beta-neuraminate(2-) <-> CMP + GD2 + H+  (cytoplasm)
   Genes: HMPREF9953_RS08305

3. GQ1 synthase (GQ1S)
   CMP-N-acetyl-beta-neuraminate(2-) + GT1a <-> CMP + GQ1 + H+  (cytoplasm)
   Genes: HMPREF9953_RS08305

4. GT1b synthase (GT1BS)
   CMP-N-acetyl-beta-neuraminate(2-) + N-acetylneuraminosyl-D-galactosyl-N-acetyl-D-galactosaminyl-(N-acetylneuraminosyl)-D-galactosyl-D-glucosylceramide dianion <-> CMP + GT1b + H+  (cytoplasm)
   Genes: HMPREF9953_RS08305